modelSCE_PH20 (edkerk/pcSecYeastSpecies): Reactions with no subsystem (part 60 of 132)
Organism: Saccharomyces cerevisiae S288C
21264 reactions and 874 genes.

reaction | equation | compartment | EC | gene rule | PMID
r_YPR029C_subunit_degradation | 1081 H2O + 1081 ATP + YPR029C_subunit -> 1081 H+ + 1081 phosphate + 50 L-glutamate + 9 L-methionine + 42 L-alanine + 29 L-glutamine + 1081 ADP + 64 L-aspartate + 33 L-glycine + 24 L-arginine + 58 L-asparagine + 75 L-serine + 9 L-cysteine + 15 L-histidine + 76 L-isoleucine + 18 L-proline + 44 L-threonine + 3 L-tryptophan + 24 L-tyrosine + 124 L-leucine + 67 L-lysine + 32 L-phenylalanine + 37 L-valine | cytoplasm | - | - | -
YPR029C_COPII_normal_ERGL1A_sec_Sec12p_Sar1p_Sec23p_Sec24p_Erv29p_Bet1p_Bos1p_complex: YPR029C_s_COPII_normal_ERGL1A_sec_Sec12p_Sar1p_Sec23p_Sec24p_Erv29p_Bet1p_Bos1p_complex Pre budding complex forming for soluble proteins | H2O + GTP + YPR029C -> H+ + phosphate + GDP + YPR029C_COP_coated | endoplasmic reticulum | - | - | -
YPR029C_Mature: YPR029C Mature | YPR029C -> YPR029C_mature | Golgi | - | - | -
YPR029C_transportFromGolgiToOthercompartment: YPR029C mature transportFromGolgiToOthercompartment | YPR029C_mature -> YPR029C_folding | Golgi | - | - | -
YPR037C_DSB_sec_BIP_NEFS_complex: YPR037C_DSB_PDI_BIP_NEFS_complex Formation of folding complex with Kar2ATP and disulfide bond formation | 4.925 H2O + 4.925 ATP + YPR037C -> 4.925 H+ + 4.925 phosphate + 4.925 ADP + YPR037C_Kar2ATPcplx | endoplasmic reticulum | - | - | -
YPR037C_ERAD7C_sec_Dsk2p_Rad23p_Uba1p_complex: YPR037C DSB ERAD sec Dsk2p Rad23p Uba1p complex | YPR037C_DSB_misf_G6 -> YPR037C_misfolding | cytoplasm | - | - | -
YPR037C_degradation_misfolding_c | YPR037C_misfolding -> YPR037C_subunit | cytoplasm | - | - | -
r_YPR037C_subunit_degradation | 227 H2O + 227 ATP + YPR037C_subunit -> 227 H+ + 227 phosphate + 17 L-glutamate + 5 L-methionine + 14 L-alanine + 4 L-glutamine + 227 ADP + 11 L-aspartate + 11 L-glycine + 6 L-arginine + 4 L-asparagine + 11 L-serine + 6 L-cysteine + 6 L-histidine + 10 L-isoleucine + 7 L-proline + 8 L-threonine + 3 L-tryptophan + 8 L-tyrosine + 14 L-leucine + 18 L-lysine + 6 L-phenylalanine + 7 L-valine | cytoplasm | - | - | -
YPR037C_Mature: YPR037C_DSB Mature | YPR037C_DSB -> YPR037C_DSB_mature | Golgi | - | - | -
YPR173C_misfold_ERAD_sec_Kar2p_complex: YPR173C ERAD misfold sec Kar2p complex | 11 H2O + 11 ATP + YPR173C -> 11 H+ + 11 phosphate + 11 ADP + YPR173C_misf | endoplasmic reticulum | - | - | -
YPR173C_ERAD2B | YPR173C_misf -> YPR173C_misf_G1 | endoplasmic reticulum | - | - | -
YPR173C_ERAD3B: YPR173C_ER no real function3 | YPR173C_misf_G1 -> YPR173C_misf_G2 | endoplasmic reticulum | - | - | -
YPR173C_ERAD4B: YPR173C_ER no real function4 | YPR173C_misf_G2 -> YPR173C_misf_G3 | endoplasmic reticulum | - | - | -
YPR173C_ERAD5B: YPR173C_GPImisfoldII | YPR173C_misf_G3 -> YPR173C_misf_G4 | endoplasmic reticulum | - | - | -
YPR173C_ERADL_sec_Cue1p_Ubc6p_Ubc7p_Yos9p_Hrd1p_Hrd3p_Der1p_Usa1p_complex: YPR173C_Survaliancecplx formation of misfoled protein_Yos9p_Hrd3p_Hrd1p_Usa1p_Der1p | YPR173C_misf_G4 -> YPR173C_misf_G5 | endoplasmic reticulum | - | - | -
YPR173C_cycle_accumulation | YPR173C_misf -> YPR173C_misf2 | endoplasmic reticulum | - | - | -
YPR173C_cycle_accumulation_sec_acc_Kar2p_complex: YPR173C cycle accumulation sec acc kar2p complex | 110 H2O + 110 ATP + YPR173C_misf2 -> 110 H+ + 110 phosphate + 110 ADP + YPR173C_misfolding_acc | endoplasmic reticulum | - | - | -
YPR173C_ERAD7C_sec_Dsk2p_Rad23p_Uba1p_complex: YPR173C ERAD sec Dsk2p Rad23p Uba1p complex | YPR173C_misf_G6 -> YPR173C_misfolding | cytoplasm | - | - | -
YPR173C_degradation_misfolding_c | YPR173C_misfolding -> YPR173C_subunit | cytoplasm | - | - | -
r_YPR173C_subunit_degradation | 568 H2O + 568 ATP + YPR173C_subunit -> 568 H+ + 568 phosphate + 40 L-glutamate + 10 L-methionine + 36 L-alanine + 13 L-glutamine + 568 ADP + 30 L-aspartate + 34 L-glycine + 19 L-arginine + 18 L-asparagine + 32 L-serine + 2 L-cysteine + 3 L-histidine + 23 L-isoleucine + 18 L-proline + 29 L-threonine + 4 L-tryptophan + 12 L-tyrosine + 41 L-leucine + 39 L-lysine + 14 L-phenylalanine + 21 L-valine | cytoplasm | - | - | -
YPR173C_COPII_normal_ERGL1A_sec_Sec12p_Sar1p_Sec23p_Sec24p_Erv29p_Bet1p_Bos1p_complex: YPR173C_s_COPII_normal_ERGL1A_sec_Sec12p_Sar1p_Sec23p_Sec24p_Erv29p_Bet1p_Bos1p_complex Pre budding complex forming for soluble proteins | H2O + GTP + YPR173C -> H+ + phosphate + GDP + YPR173C_COP_coated | endoplasmic reticulum | - | - | -
YPR173C_Mature: YPR173C Mature | YPR173C -> YPR173C_mature | Golgi | - | - | -
r_YAL007C_SP_degradation | 32 H2O + 32 ATP + YAL007C_sp -> 32 H+ + 32 phosphate + L-methionine + 4 L-alanine + 32 ADP + L-asparagine + 3 L-serine + 4 L-isoleucine + L-proline + L-threonine + 4 L-leucine + L-lysine + 2 L-phenylalanine + 3 L-valine | cytoplasm | - | - | -
r_YAR002C_A_SP_degradation | 28 H2O + 28 ATP + YAR002C_A_sp -> 28 H+ + 28 phosphate + L-methionine + 3 L-alanine + 2 L-glutamine + 28 ADP + L-serine + 2 L-cysteine + L-proline + 2 L-threonine + 6 L-leucine + L-phenylalanine + 3 L-valine | cytoplasm | - | - | -
r_YBR015C_SP_degradation | 27 H2O + 27 ATP + YBR015C_sp -> 27 H+ + 27 phosphate + L-methionine + 27 ADP + L-arginine + L-serine + L-cysteine + 2 L-isoleucine + 2 L-threonine + 6 L-leucine + 3 L-lysine + 3 L-phenylalanine + L-valine | cytoplasm | - | - | -
r_YBR171W_SP_degradation | 27 H2O + 27 ATP + YBR171W_sp -> 27 H+ + 27 phosphate + 5 L-glutamate + L-methionine + 27 ADP + L-glycine + 3 L-asparagine + 2 L-serine + L-proline + 3 L-threonine + L-lysine + 4 L-phenylalanine | cytoplasm | - | - | -
r_YBR201W_SP_degradation | 27 H2O + 27 ATP + YBR201W_sp -> 27 H+ + 27 phosphate + L-methionine + L-alanine + 27 ADP + 2 L-aspartate + L-glycine + L-arginine + L-asparagine + 3 L-isoleucine + L-proline + 2 L-threonine + L-tryptophan + 5 L-leucine + 2 L-valine | cytoplasm | - | - | -
r_YCR017C_SP_degradation | 27 H2O + 27 ATP + YCR017C_sp -> 27 H+ + 27 phosphate + L-methionine + 3 L-alanine + 27 ADP + L-glycine + L-asparagine + L-serine + L-cysteine + L-histidine + 6 L-isoleucine + L-proline + L-threonine + L-leucine + L-lysine + 2 L-phenylalanine | cytoplasm | - | - | -
r_YCR044C_SP_degradation | 27 H2O + 27 ATP + YCR044C_sp -> 27 H+ + 27 phosphate + L-methionine + L-alanine + 27 ADP + L-glycine + L-arginine + L-serine + 2 L-cysteine + L-histidine + L-proline + 2 L-threonine + 4 L-leucine + L-phenylalanine + 5 L-valine | cytoplasm | - | - | -
r_YCR067C_SP_degradation | 27 H2O + 27 ATP + YCR067C_sp -> 27 H+ + 27 phosphate + L-methionine + 2 L-alanine + 27 ADP + L-aspartate + 3 L-glycine + 3 L-asparagine + 2 L-serine + 2 L-isoleucine + L-proline + 3 L-tyrosine + L-lysine + L-phenylalanine + L-valine | cytoplasm | - | - | -
r_YDL092W_subunit_degradation | 189 H2O + 189 ATP + YDL092W_subunit -> 189 H+ + 189 phosphate + 9 L-glutamate + 4 L-methionine + 7 L-alanine + 4 L-glutamine + 189 ADP + 7 L-aspartate + 8 L-glycine + 5 L-arginine + 8 L-asparagine + 17 L-serine + 2 L-cysteine + 4 L-histidine + 6 L-isoleucine + 5 L-proline + 9 L-threonine + L-tryptophan + 4 L-tyrosine + 9 L-leucine + 23 L-lysine + 6 L-phenylalanine + 9 L-valine | cytoplasm | - | - | -
r_YDL232W_SP_degradation | 27 H2O + 27 ATP + YDL232W_sp -> 27 H+ + 27 phosphate + L-glutamate + 3 L-methionine + L-alanine + L-glutamine + 27 ADP + L-aspartate + L-glycine + L-asparagine + 2 L-serine + 3 L-isoleucine + 2 L-threonine + 3 L-leucine + L-phenylalanine + L-valine | cytoplasm | - | - | -
r_YDR057W_SP_degradation | 27 H2O + 27 ATP + YDR057W_sp -> 27 H+ + 27 phosphate + L-methionine + 4 L-alanine + L-glutamine + 27 ADP + L-glycine + 4 L-serine + 4 L-isoleucine + L-proline + L-tyrosine + 3 L-leucine + L-lysine | cytoplasm | - | - | -
r_YDR245W_SP_degradation | 27 H2O + 27 ATP + YDR245W_sp -> 27 H+ + 27 phosphate + 2 L-glutamate + L-methionine + L-glutamine + 27 ADP + 2 L-aspartate + 2 L-asparagine + 4 L-serine + L-histidine + L-isoleucine + 2 L-proline + 2 L-tyrosine + 2 L-leucine + L-valine | cytoplasm | - | - | -
r_YDR292C_SP_degradation | 27 H2O + 27 ATP + YDR292C_sp -> 27 H+ + 27 phosphate + L-methionine + L-alanine + 4 L-glutamine + 27 ADP + L-aspartate + L-glycine + L-asparagine + L-cysteine + L-proline + L-threonine + 2 L-tyrosine + 3 L-leucine + 2 L-phenylalanine + 2 L-valine | cytoplasm | - | - | -
r_YDR331W_SP_degradation | 28 H2O + 28 ATP + YDR331W_sp -> 28 H+ + 28 phosphate + 2 L-methionine + 2 L-alanine + 28 ADP + L-glycine + L-arginine + L-serine + L-histidine + 2 L-isoleucine + 2 L-proline + L-tyrosine + 8 L-leucine + L-phenylalanine | cytoplasm | - | - | -
r_YDR434W_SP_degradation | 27 H2O + 27 ATP + YDR434W_sp -> 27 H+ + 27 phosphate + L-methionine + 2 L-alanine + 27 ADP + L-glycine + L-arginine + 2 L-asparagine + L-serine + L-cysteine + L-isoleucine + L-tryptophan + L-tyrosine + 3 L-leucine + L-lysine + 3 L-phenylalanine + 2 L-valine | cytoplasm | - | - | -
r_YEL002C_SP_degradation | 26 H2O + 26 ATP + YEL002C_sp -> 26 H+ + 26 phosphate + L-methionine + L-alanine + L-glutamine + 26 ADP + L-aspartate + L-glycine + L-arginine + L-asparagine + L-cysteine + 2 L-isoleucine + L-threonine + L-tryptophan + 2 L-leucine + 4 L-phenylalanine + 2 L-valine | cytoplasm | - | - | -
r_YEL036C_SP_degradation | 27 H2O + 27 ATP + YEL036C_sp -> 27 H+ + 27 phosphate + L-methionine + L-alanine + 27 ADP + L-glycine + L-arginine + 3 L-asparagine + 2 L-serine + L-isoleucine + L-proline + 3 L-threonine + L-tyrosine + 2 L-leucine + 2 L-lysine + L-phenylalanine + L-valine | cytoplasm | - | - | -
r_YER001W_SP_degradation | 27 H2O + 27 ATP + YER001W_sp -> 27 H+ + 27 phosphate + L-methionine + L-alanine + L-glutamine + 27 ADP + 4 L-arginine + L-asparagine + 2 L-serine + L-cysteine + 3 L-isoleucine + L-proline + L-threonine + 4 L-leucine + L-phenylalanine | cytoplasm | - | - | -
r_YGL020C_SP_degradation | 27 H2O + 27 ATP + YGL020C_sp -> 27 H+ + 27 phosphate + L-methionine + 4 L-alanine + L-glutamine + 27 ADP + L-histidine + 2 L-isoleucine + 2 L-threonine + L-tryptophan + L-tyrosine + L-leucine + L-lysine + 3 L-phenylalanine + 3 L-valine | cytoplasm | - | - | -
r_YGL200C_SP_degradation | 26 H2O + 26 ATP + YGL200C_sp -> 26 H+ + 26 phosphate + L-methionine + 5 L-alanine + 26 ADP + 3 L-serine + L-cysteine + L-isoleucine + L-threonine + L-leucine + L-lysine + 5 L-phenylalanine + L-valine | cytoplasm | - | - | -
r_YGL226C_A_SP_degradation | 27 H2O + 27 ATP + YGL226C_A_sp -> 27 H+ + 27 phosphate + 2 L-glutamate + L-methionine + 2 L-glutamine + 27 ADP + 3 L-serine + 2 L-histidine + L-isoleucine + L-proline + L-threonine + 2 L-tyrosine + L-leucine + 2 L-lysine + 3 L-phenylalanine | cytoplasm | - | - | -
r_YHR188C_SP_degradation | 24 H2O + 24 ATP + YHR188C_sp -> 24 H+ + 24 phosphate + 2 L-methionine + 2 L-alanine + 24 ADP + 2 L-glycine + L-isoleucine + 2 L-threonine + L-tyrosine + 6 L-leucine + 2 L-phenylalanine + L-valine | cytoplasm | - | - | -
r_YHR204W_SP_degradation | 26 H2O + 26 ATP + YHR204W_sp -> 26 H+ + 26 phosphate + L-methionine + 2 L-alanine + 26 ADP + L-aspartate + 3 L-cysteine + 2 L-histidine + L-tryptophan + 7 L-leucine + 3 L-valine | cytoplasm | - | - | -
r_YIL016W_SP_degradation | 27 H2O + 27 ATP + YIL016W_sp -> 27 H+ + 27 phosphate + L-glutamate + 2 L-methionine + L-alanine + 27 ADP + L-asparagine + 5 L-serine + 2 L-histidine + 3 L-threonine + L-tryptophan + L-tyrosine + L-leucine + 3 L-lysine | cytoplasm | - | - | -
r_YIL039W_SP_degradation | 27 H2O + 27 ATP + YIL039W_sp -> 27 H+ + 27 phosphate + L-methionine + 4 L-alanine + 27 ADP + L-arginine + L-asparagine + L-cysteine + L-isoleucine + 2 L-threonine + L-tyrosine + 2 L-leucine + 2 L-lysine + 3 L-phenylalanine + 2 L-valine | cytoplasm | - | - | -
r_YIR022W_SP_degradation | 27 H2O + 27 ATP + YIR022W_sp -> 27 H+ + 27 phosphate + L-glutamate + L-methionine + 2 L-alanine + L-glutamine + 27 ADP + L-arginine + 2 L-asparagine + L-serine + L-cysteine + L-tyrosine + 5 L-leucine + L-lysine + 3 L-phenylalanine + L-valine | cytoplasm | - | - | -
r_YJL002C_SP_degradation | 28 H2O + 28 ATP + YJL002C_sp -> 28 H+ + 28 phosphate + L-methionine + L-alanine + L-glutamine + 28 ADP + L-glycine + L-arginine + L-asparagine + 3 L-serine + L-cysteine + L-isoleucine + 2 L-tryptophan + 2 L-leucine + 4 L-phenylalanine + 3 L-valine | cytoplasm | - | - | -
r_YJL034W_SP_degradation | 54 H2O + 54 ATP + YJL034W_sp -> 54 H+ + 54 phosphate + L-methionine + 2 L-alanine + L-glutamine + 54 ADP + 2 L-glycine + 2 L-arginine + 3 L-asparagine + 5 L-serine + L-histidine + L-isoleucine + 2 L-proline + L-tyrosine + 9 L-leucine + L-lysine + 4 L-phenylalanine + 7 L-valine | cytoplasm | - | - | -
r_YJL183W_SP_degradation | 27 H2O + 27 ATP + YJL183W_sp -> 27 H+ + 27 phosphate + L-methionine + L-alanine + L-glutamine + 27 ADP + 2 L-glycine + 2 L-arginine + 4 L-serine + L-isoleucine + L-proline + 2 L-threonine + L-tryptophan + L-tyrosine + 3 L-lysine + L-valine | cytoplasm | - | - | -
r_YJL186W_SP_degradation | 37 H2O + 37 ATP + YJL186W_sp -> 37 H+ + 37 phosphate + L-methionine + L-alanine + L-glutamine + 37 ADP + 2 L-arginine + L-asparagine + 2 L-serine + L-cysteine + L-histidine + 4 L-isoleucine + 5 L-leucine + 3 L-lysine + 2 L-phenylalanine + 5 L-valine | cytoplasm | - | - | -
r_YJR010C_A_SP_degradation | 27 H2O + 27 ATP + YJR010C_A_sp -> 27 H+ + 27 phosphate + L-glutamate + L-methionine + 3 L-glutamine + 27 ADP + 2 L-aspartate + L-arginine + 2 L-serine + 2 L-isoleucine + 2 L-proline + 2 L-leucine + L-lysine + 2 L-phenylalanine + 2 L-valine | cytoplasm | - | - | -
r_YJR075W_SP_degradation | 27 H2O + 27 ATP + YJR075W_sp -> 27 H+ + 27 phosphate + 2 L-methionine + 4 L-alanine + 27 ADP + 3 L-arginine + 2 L-serine + 3 L-isoleucine + 2 L-threonine + L-leucine + 2 L-lysine + 2 L-phenylalanine | cytoplasm | - | - | -
r_YKL073W_SP_degradation | 26 H2O + 26 ATP + YKL073W_sp -> 26 H+ + 26 phosphate + L-methionine + 3 L-alanine + 26 ADP + L-glycine + 2 L-arginine + L-asparagine + L-serine + L-isoleucine + L-threonine + 5 L-leucine + 2 L-phenylalanine + 2 L-valine | cytoplasm | - | - | -
r_YKL122C_subunit_degradation | 217 H2O + 217 ATP + YKL122C_subunit -> 217 H+ + 217 phosphate + 5 L-glutamate + 2 L-methionine + 10 L-alanine + 6 L-glutamine + 217 ADP + 6 L-aspartate + 7 L-glycine + 5 L-arginine + 16 L-asparagine + 19 L-serine + 2 L-histidine + 11 L-isoleucine + 8 L-proline + 13 L-threonine + 3 L-tyrosine + 9 L-leucine + 32 L-lysine + 4 L-phenylalanine + 10 L-valine | cytoplasm | - | - | -
r_YKL154W_SP_degradation | 27 H2O + 27 ATP + YKL154W_sp -> 27 H+ + 27 phosphate + L-methionine + 2 L-alanine + 27 ADP + L-glycine + L-asparagine + L-serine + L-cysteine + 5 L-isoleucine + 3 L-threonine + 5 L-leucine + L-valine | cytoplasm | - | - | -
r_YLR066W_SP_degradation | 27 H2O + 27 ATP + YLR066W_sp -> 27 H+ + 27 phosphate + 2 L-methionine + L-alanine + 3 L-glutamine + 27 ADP + L-glycine + L-arginine + 2 L-asparagine + 3 L-serine + L-isoleucine + 4 L-phenylalanine + 3 L-valine | cytoplasm | - | - | -
r_YLR088W_SP_degradation | 27 H2O + 27 ATP + YLR088W_sp -> 27 H+ + 27 phosphate + L-glutamate + 2 L-methionine + L-alanine + 27 ADP + L-aspartate + L-glycine + 3 L-arginine + L-histidine + 3 L-isoleucine + L-proline + 4 L-leucine + L-lysine + 2 L-valine | cytoplasm | - | - | -
r_YLR207W_SP_degradation | 26 H2O + 26 ATP + YLR207W_sp -> 26 H+ + 26 phosphate + L-methionine + 2 L-alanine + 26 ADP + L-arginine + L-asparagine + 2 L-cysteine + 4 L-isoleucine + L-threonine + L-tyrosine + 5 L-leucine + 2 L-valine | cytoplasm | - | - | -
r_YLR459W_SP_degradation | 27 H2O + 27 ATP + YLR459W_sp -> 27 H+ + 27 phosphate + L-methionine + 4 L-alanine + 27 ADP + L-aspartate + L-glycine + L-arginine + L-asparagine + 2 L-serine + L-cysteine + 2 L-isoleucine + L-threonine + 3 L-leucine + L-lysine + 2 L-valine | cytoplasm | - | - | -
r_YML012W_SP_degradation | 26 H2O + 26 ATP + YML012W_sp -> 26 H+ + 26 phosphate + L-methionine + L-alanine + 3 L-glutamine + 26 ADP + L-glycine + L-serine + L-isoleucine + 2 L-threonine + L-tryptophan + 5 L-leucine + 4 L-valine | cytoplasm | - | - | -
r_YML019W_SP_degradation | 31 H2O + 31 ATP + YML019W_sp -> 31 H+ + 31 phosphate + L-methionine + 2 L-alanine + L-glutamine + 31 ADP + 2 L-serine + L-cysteine + L-histidine + 5 L-isoleucine + 2 L-threonine + 2 L-tryptophan + L-tyrosine + L-leucine + 3 L-lysine + 2 L-phenylalanine | cytoplasm | - | - | -
r_YML055W_SP_degradation | 27 H2O + 27 ATP + YML055W_sp -> 27 H+ + 27 phosphate + 2 L-glutamate + L-methionine + 2 L-alanine + L-glutamine + 27 ADP + L-aspartate + 2 L-asparagine + 3 L-serine + 2 L-isoleucine + 2 L-proline + L-tyrosine + 2 L-leucine + L-lysine + L-valine | cytoplasm | - | - | -
r_YML115C_SP_degradation | 27 H2O + 27 ATP + YML115C_sp -> 27 H+ + 27 phosphate + 3 L-methionine + L-alanine + 27 ADP + L-aspartate + 2 L-glycine + L-arginine + 3 L-asparagine + 2 L-serine + L-isoleucine + 2 L-leucine + 3 L-lysine + 2 L-phenylalanine | cytoplasm | - | - | -
r_YMR149W_SP_degradation | 24 H2O + 24 ATP + YMR149W_sp -> 24 H+ + 24 phosphate + L-methionine + 3 L-alanine + L-glutamine + 24 ADP + 2 L-serine + L-cysteine + L-isoleucine + L-threonine + 3 L-leucine + L-lysine + 3 L-phenylalanine + 2 L-valine | cytoplasm | - | - | -
r_YMR264W_SP_degradation | 27 H2O + 27 ATP + YMR264W_sp -> 27 H+ + 27 phosphate + L-glutamate + L-methionine + 27 ADP + L-aspartate + L-glycine + L-arginine + L-serine + 3 L-isoleucine + L-threonine + 5 L-leucine + 2 L-lysine + 2 L-phenylalanine + 2 L-valine | cytoplasm | - | - | -
r_YMR276W_subunit_degradation | 484 H2O + 484 ATP + YMR276W_subunit -> 484 H+ + 484 phosphate + 13 L-glutamate + 23 L-methionine + 50 L-alanine + 27 L-glutamine + 484 ADP + 20 L-aspartate + 33 L-glycine + 13 L-arginine + 36 L-asparagine + 32 L-serine + 5 L-histidine + 10 L-isoleucine + 27 L-proline + 18 L-threonine + L-tryptophan + 5 L-tyrosine + 27 L-leucine + 8 L-lysine + 15 L-phenylalanine + 11 L-valine | cytoplasm | - | - | -
r_YNR026C_SP_degradation | 27 H2O + 27 ATP + YNR026C_sp -> 27 H+ + 27 phosphate + L-methionine + 3 L-alanine + 27 ADP + 2 L-glycine + 2 L-asparagine + L-serine + L-proline + L-threonine + 3 L-tyrosine + L-leucine + 2 L-lysine + 2 L-phenylalanine + 2 L-valine | cytoplasm | - | - | -
r_YOL013C_SP_degradation | 27 H2O + 27 ATP + YOL013C_sp -> 27 H+ + 27 phosphate + L-glutamate + L-methionine + L-alanine + L-glutamine + 27 ADP + 2 L-arginine + L-asparagine + L-isoleucine + L-proline + 2 L-threonine + L-tyrosine + 3 L-leucine + L-lysine + L-phenylalanine + 4 L-valine | cytoplasm | - | - | -
r_YOL031C_SP_degradation | 24 H2O + 24 ATP + YOL031C_sp -> 24 H+ + 24 phosphate + L-methionine + 2 L-alanine + 24 ADP + L-arginine + 4 L-serine + 3 L-isoleucine + L-proline + 4 L-leucine + L-lysine + 2 L-valine | cytoplasm | - | - | -
r_YOR085W_SP_degradation | 28 H2O + 28 ATP + YOR085W_sp -> 28 H+ + 28 phosphate + L-methionine + 2 L-alanine + 28 ADP + L-glycine + L-asparagine + 2 L-serine + L-cysteine + L-histidine + L-proline + L-threonine + L-tryptophan + 4 L-leucine + 3 L-phenylalanine + 3 L-valine | cytoplasm | - | - | -
r_YOR254C_SP_degradation | 27 H2O + 27 ATP + YOR254C_sp -> 27 H+ + 27 phosphate + 3 L-glutamate + L-methionine + L-alanine + 27 ADP + L-aspartate + L-glycine + L-asparagine + 2 L-serine + L-isoleucine + 2 L-proline + 3 L-threonine + L-tryptophan + 2 L-tyrosine + L-leucine + L-phenylalanine | cytoplasm | - | - | -
r_YPL050C_SP_degradation | 27 H2O + 27 ATP + YPL050C_sp -> 27 H+ + 27 phosphate + L-methionine + 27 ADP + 2 L-arginine + 2 L-asparagine + 3 L-serine + L-isoleucine + 2 L-proline + L-tryptophan + L-tyrosine + 4 L-leucine + L-lysine + L-phenylalanine + 2 L-valine | cytoplasm | - | - | -
r_YPL210C_SP_degradation | 27 H2O + 27 ATP + YPL210C_sp -> 27 H+ + 27 phosphate + L-glutamate + L-methionine + L-alanine + 3 L-glutamine + 27 ADP + 2 L-aspartate + 3 L-asparagine + 2 L-serine + L-isoleucine + L-threonine + 5 L-leucine + L-lysine | cytoplasm | - | - | -
r_YPL218W_SP_degradation | 27 H2O + 27 ATP + YPL218W_sp -> 27 H+ + 27 phosphate + L-methionine + 2 L-alanine + 27 ADP + 2 L-aspartate + 3 L-glycine + L-arginine + L-asparagine + L-serine + L-isoleucine + 3 L-tryptophan + 3 L-leucine + 2 L-phenylalanine + L-valine | cytoplasm | - | - | -
r_YPL243W_subunit_degradation | 778 H2O + 778 ATP + YPL243W_subunit -> 778 H+ + 778 phosphate + 45 L-glutamate + 8 L-methionine + 33 L-alanine + 28 L-glutamine + 778 ADP + 34 L-aspartate + 20 L-glycine + 26 L-arginine + 41 L-asparagine + 43 L-serine + 4 L-cysteine + 11 L-histidine + 38 L-isoleucine + 15 L-proline + 35 L-threonine + 4 L-tryptophan + 26 L-tyrosine + 83 L-leucine + 61 L-lysine + 19 L-phenylalanine + 26 L-valine | cytoplasm | - | - | -
r_YPR037C_SP_degradation | 27 H2O + 27 ATP + YPR037C_sp -> 27 H+ + 27 phosphate + L-methionine + 3 L-alanine + L-glutamine + 27 ADP + 2 L-glycine + 2 L-arginine + L-serine + L-histidine + 5 L-isoleucine + L-leucine + 2 L-lysine + 2 L-valine | cytoplasm | - | - | -
YAL025C_folding_n: YAL025C folding into n | YAL025C_peptide -> YAL025C_folding | nucleus | - | - | -
Mach_Ribosome_Assembly_Factors_complex_formation | YAL005C_folding [cytoplasm] + YBR247C_folding [nucleus] + YCL031C_folding [nucleus] + YCL059C_folding [nucleus] + YCR057C_folding [nucleus] + YEL026W_folding [nucleus] + YER082C_folding [nucleus] + YER127W_folding [nucleus] + YHR148W_folding [nucleus] + YHR196W_folding [nucleus] + YIL035C_folding [cytoplasm] + YKL143W_folding [cytoplasm] + YKR060W_folding [nucleus] + YDL014W_folding [nucleus] + YDL148C_folding [nucleus] + YDL153C_folding [nucleus] + YDL213C_folding [nucleus] + YDR324C_folding [nucleus] + YDR339C_folding [nucleus] + YDR449C_folding [nucleus] + YGL120C_folding [nucleus] + YGR090W_folding [nucleus] + YGR128C_folding [nucleus] + YJL010C_folding [nucleus] + YJL069C_folding [nucleus] + YJL109C_folding [nucleus] + YJR002W_folding [nucleus] + YLL011W_folding [nucleus] + YLR129W_folding [nucleus] + YLR186W_folding [nucleus] + YLR197W_folding [nucleus] + YLR222C_folding [nucleus] + YLR409C_folding [nucleus] + YLR430W_folding [nucleus] + YML093W_folding [nucleus] + YMR093W_folding [nucleus] + YMR128W_folding [nucleus] + YMR229C_folding [nucleus] + YMR290C_folding [nucleus] + YNL075W_folding [nucleus] + YOL010W_folding [nucleus] + YOR004W_folding [mitochondrion] + YOR078W_folding [nucleus] + YOR310C_folding [nucleus] + YPL126W_folding [nucleus] + YPL217C_folding [cytoplasm] + YPR137W_folding [nucleus] + YPR144C_folding [nucleus] + YAL025C_folding [nucleus] + YBR267W_folding [cytoplasm] + YCL054W_folding [nucleus] + YCR072C_folding [nucleus] + YER002W_folding [nucleus] + YER006W_folding [nucleus] + YER126C_folding [nucleus] + YHR052W_folding [nucleus] + YHR066W_folding [nucleus] + YHR088W_folding [nucleus] + YHR170W_folding [cytoplasm] + YIR012W_folding [cytoplasm] + YIR026C_folding [nucleus] + YKL009W_folding [nucleus] + YKL082C_folding [nucleus] + YKL172W_folding [nucleus] + YKL186C_folding [nucleus] + YKR081C_folding [nucleus] + YDR087C_folding [nucleus] + YDR101C_folding [cytoplasm] + YDR312W_folding [nucleus] + YGL029W_folding [nucleus] + YGL099W_folding [cytoplasm] + YGL111W_folding [nucleus] + YGL173C_folding [cytoplasm] + YGR103W_folding [nucleus] + YGR245C_folding [nucleus] + YJL050W_folding [nucleus] + YLR002C_folding [nucleus] + YLR009W_folding [cytoplasm] + YLR074C_folding [cytoplasm] + YLR106C_folding [nucleus] + YLR175W_folding [nucleus] + YLR387C_folding [cytoplasm] + YLR449W_folding [nucleus] + YML074C_folding [nucleus] + YMR049C_folding [nucleus] + YNL002C_folding [nucleus] + YNL061W_folding [nucleus] + YNL110C_folding [cytoplasm] + YNR053C_folding [nucleus] + YOL077C_folding [nucleus] + YOR272W_folding [nucleus] + YOR294W_folding [nucleus] + YPL093W_folding [nucleus] + YPL146C_folding [nucleus] + YPL169C_folding [cytoplasm] + YPL211W_folding [cytoplasm] + YPR016C_folding [cytoplasm] + YPR143W_folding [nucleus] + YBL004W_folding [cytoplasm] + YEL055C_folding [nucleus] + YHR065C_folding [nucleus] + YHR169W_folding [nucleus] + YIL091C_folding [nucleus] + YKL078W_folding [nucleus] + YKL099C_folding [nucleus] + YDR021W_folding [nucleus] + YDR365C_folding [nucleus] + YGL019W_folding [cytoplasm] + YGL171W_folding [nucleus] + YGR081C_folding [nucleus] + YGR159C_folding [nucleus] + YGR251W_folding [nucleus] + YGR280C_folding [nucleus] + YJL033W_folding [nucleus] + YLR068W_folding [nucleus] + YLR336C_folding [nucleus] + YNL224C_folding [cytoplasm] + YNR054C_folding [nucleus] + YOR039W_folding [cytoplasm] + YOR061W_folding [cytoplasm] + YOR287C_folding [nucleus] + YPR112C_folding [nucleus] + YBR142W_folding [nucleus] + YHR085W_folding [nucleus] + YHR197W_folding [nucleus] + YKL014C_folding [nucleus] + YKL021C_folding [nucleus] + YKR024C_folding [nucleus] + YFL002C_folding [nucleus] + YFR001W_folding [nucleus] + YDL031W_folding [nucleus] + YDR060W_folding [nucleus] + YDR412W_folding [nucleus] + YDR496C_folding [nucleus] + YGL078C_folding [nucleus] + YGL246C_folding [nucleus] + YGR276C_folding [nucleus] + YJL122W_folding [cytoplasm] + YJR041C_folding [nucleus] + YLL008W_folding [nucleus] + YLL024C_folding [extracellular] + YLL034C_folding [nucleus] + YLR022C_folding [cytoplasm] + YLR059C_folding [mitochondrion] + YLR221C_folding [nucleus] + YLR276C_folding [nucleus] + YLR397C_folding [cytoplasm] + YMR285C_folding [cytoplasm] + YNL112W_folding [cytoplasm] + YNL163C_folding [cytoplasm] + YNL182C_folding [nucleus] + YNL227C_folding [nucleus] + YNR038W_folding [nucleus] + YOL041C_folding [nucleus] + YOL144W_folding [nucleus] + YOR048C_folding [nucleus] + YOR206W_folding [nucleus] + YPL012W_folding [cytoplasm] + YPL043W_folding [nucleus] -> Mach_Ribosome_Assembly_Factors_complex [cytoplasm] | several | - | - | -
YAL025C_misfold_n: YAL025C Misfolding | YAL025C_folding -> YAL025C_misfolding | nucleus | - | - | -
YAL025C_degradation_misfolding_n: YAL025C Misfolding | YAL025C_misfolding -> YAL025C_subunit | nucleus | - | - | -
YBR142W_folding_n: YBR142W folding into n | YBR142W_peptide -> YBR142W_folding | nucleus | - | - | -
YBR142W_misfold_n: YBR142W Misfolding | YBR142W_folding -> YBR142W_misfolding | nucleus | - | - | -
YBR142W_degradation_misfolding_n: YBR142W Misfolding | YBR142W_misfolding -> YBR142W_subunit | nucleus | - | - | -
YBR247C_folding_n: YBR247C folding into n | YBR247C_peptide -> YBR247C_folding | nucleus | - | - | -
YBR247C_misfold_n: YBR247C Misfolding | YBR247C_folding -> YBR247C_misfolding | nucleus | - | - | -
YBR247C_degradation_misfolding_n: YBR247C Misfolding | YBR247C_misfolding -> YBR247C_subunit | nucleus | - | - | -
YCL031C_folding_n: YCL031C folding into n | YCL031C_peptide -> YCL031C_folding | nucleus | - | - | -
YCL031C_misfold_n: YCL031C Misfolding | YCL031C_folding -> YCL031C_misfolding | nucleus | - | - | -
YCL031C_degradation_misfolding_n: YCL031C Misfolding | YCL031C_misfolding -> YCL031C_subunit | nucleus | - | - | -
YCL054W_folding_n: YCL054W folding into n | YCL054W_peptide -> YCL054W_folding | nucleus | - | - | -
YCL054W_misfold_n: YCL054W Misfolding | YCL054W_folding -> YCL054W_misfolding | nucleus | - | - | -
YCL054W_degradation_misfolding_n: YCL054W Misfolding | YCL054W_misfolding -> YCL054W_subunit | nucleus | - | - | -
YCL059C_folding_n: YCL059C folding into n | YCL059C_peptide -> YCL059C_folding | nucleus | - | - | -
YCL059C_misfold_n: YCL059C Misfolding | YCL059C_folding -> YCL059C_misfolding | nucleus | - | - | -
YCL059C_degradation_misfolding_n: YCL059C Misfolding | YCL059C_misfolding -> YCL059C_subunit | nucleus | - | - | -
YCR057C_folding_n: YCR057C folding into n | YCR057C_peptide -> YCR057C_folding | nucleus | - | - | -
YCR057C_misfold_n: YCR057C Misfolding | YCR057C_folding -> YCR057C_misfolding | nucleus | - | - | -
YCR057C_degradation_misfolding_n: YCR057C Misfolding | YCR057C_misfolding -> YCR057C_subunit | nucleus | - | - | -
YCR072C_folding_n: YCR072C folding into n | YCR072C_peptide -> YCR072C_folding | nucleus | - | - | -
YCR072C_misfold_n: YCR072C Misfolding | YCR072C_folding -> YCR072C_misfolding | nucleus | - | - | -
YCR072C_degradation_misfolding_n: YCR072C Misfolding | YCR072C_misfolding -> YCR072C_subunit | nucleus | - | - | -
YDL014W_folding_n: YDL014W folding into n | YDL014W_peptide -> YDL014W_folding | nucleus | - | - | -
YDL014W_misfold_n: YDL014W Misfolding | YDL014W_folding -> YDL014W_misfolding | nucleus | - | - | -
YDL014W_degradation_misfolding_n: YDL014W Misfolding | YDL014W_misfolding -> YDL014W_subunit | nucleus | - | - | -
YDL031W_folding_n: YDL031W folding into n | YDL031W_peptide -> YDL031W_folding | nucleus | - | - | -
YDL031W_misfold_n: YDL031W Misfolding | YDL031W_folding -> YDL031W_misfolding | nucleus | - | - | -
YDL031W_degradation_misfolding_n: YDL031W Misfolding | YDL031W_misfolding -> YDL031W_subunit | nucleus | - | - | -
YDL148C_folding_n: YDL148C folding into n | YDL148C_peptide -> YDL148C_folding | nucleus | - | - | -
YDL148C_misfold_n: YDL148C Misfolding | YDL148C_folding -> YDL148C_misfolding | nucleus | - | - | -
YDL148C_degradation_misfolding_n: YDL148C Misfolding | YDL148C_misfolding -> YDL148C_subunit | nucleus | - | - | -
YDL153C_folding_n: YDL153C folding into n | YDL153C_peptide -> YDL153C_folding | nucleus | - | - | -
YDL153C_misfold_n: YDL153C Misfolding | YDL153C_folding -> YDL153C_misfolding | nucleus | - | - | -
YDL153C_degradation_misfolding_n: YDL153C Misfolding | YDL153C_misfolding -> YDL153C_subunit | nucleus | - | - | -
YDL213C_folding_n: YDL213C folding into n | YDL213C_peptide -> YDL213C_folding | nucleus | - | - | -
YDL213C_misfold_n: YDL213C Misfolding | YDL213C_folding -> YDL213C_misfolding | nucleus | - | - | -
YDL213C_degradation_misfolding_n: YDL213C Misfolding | YDL213C_misfolding -> YDL213C_subunit | nucleus | - | - | -
YDR021W_folding_n: YDR021W folding into n | YDR021W_peptide -> YDR021W_folding | nucleus | - | - | -
YDR021W_misfold_n: YDR021W Misfolding | YDR021W_folding -> YDR021W_misfolding | nucleus | - | - | -
YDR021W_degradation_misfolding_n: YDR021W Misfolding | YDR021W_misfolding -> YDR021W_subunit | nucleus | - | - | -
YDR060W_folding_n: YDR060W folding into n | YDR060W_peptide -> YDR060W_folding | nucleus | - | - | -
YDR060W_misfold_n: YDR060W Misfolding | YDR060W_folding -> YDR060W_misfolding | nucleus | - | - | -
YDR060W_degradation_misfolding_n: YDR060W Misfolding | YDR060W_misfolding -> YDR060W_subunit | nucleus | - | - | -
YDR087C_folding_n: YDR087C folding into n | YDR087C_peptide -> YDR087C_folding | nucleus | - | - | -
YDR087C_misfold_n: YDR087C Misfolding | YDR087C_folding -> YDR087C_misfolding | nucleus | - | - | -
YDR087C_degradation_misfolding_n: YDR087C Misfolding | YDR087C_misfolding -> YDR087C_subunit | nucleus | - | - | -
YDR312W_folding_n: YDR312W folding into n | YDR312W_peptide -> YDR312W_folding | nucleus | - | - | -
YDR312W_misfold_n: YDR312W Misfolding | YDR312W_folding -> YDR312W_misfolding | nucleus | - | - | -
YDR312W_degradation_misfolding_n: YDR312W Misfolding | YDR312W_misfolding -> YDR312W_subunit | nucleus | - | - | -
YDR324C_folding_n: YDR324C folding into n | YDR324C_peptide -> YDR324C_folding | nucleus | - | - | -
YDR324C_misfold_n: YDR324C Misfolding | YDR324C_folding -> YDR324C_misfolding | nucleus | - | - | -
YDR324C_degradation_misfolding_n: YDR324C Misfolding | YDR324C_misfolding -> YDR324C_subunit | nucleus | - | - | -
YDR339C_folding_n: YDR339C folding into n | YDR339C_peptide -> YDR339C_folding | nucleus | - | - | -
YDR339C_misfold_n: YDR339C Misfolding | YDR339C_folding -> YDR339C_misfolding | nucleus | - | - | -
YDR339C_degradation_misfolding_n: YDR339C Misfolding | YDR339C_misfolding -> YDR339C_subunit | nucleus | - | - | -
YDR365C_folding_n: YDR365C folding into n | YDR365C_peptide -> YDR365C_folding | nucleus | - | - | -
YDR365C_misfold_n: YDR365C Misfolding | YDR365C_folding -> YDR365C_misfolding | nucleus | - | - | -
YDR365C_degradation_misfolding_n: YDR365C Misfolding | YDR365C_misfolding -> YDR365C_subunit | nucleus | - | - | -
YDR412W_folding_n: YDR412W folding into n | YDR412W_peptide -> YDR412W_folding | nucleus | - | - | -
YDR412W_misfold_n: YDR412W Misfolding | YDR412W_folding -> YDR412W_misfolding | nucleus | - | - | -
YDR412W_degradation_misfolding_n: YDR412W Misfolding | YDR412W_misfolding -> YDR412W_subunit | nucleus | - | - | -
YDR449C_folding_n: YDR449C folding into n | YDR449C_peptide -> YDR449C_folding | nucleus | - | - | -
YDR449C_misfold_n: YDR449C Misfolding | YDR449C_folding -> YDR449C_misfolding | nucleus | - | - | -
YDR449C_degradation_misfolding_n: YDR449C Misfolding | YDR449C_misfolding -> YDR449C_subunit | nucleus | - | - | -
YDR496C_folding_n: YDR496C folding into n | YDR496C_peptide -> YDR496C_folding | nucleus | - | - | -
YDR496C_misfold_n: YDR496C Misfolding | YDR496C_folding -> YDR496C_misfolding | nucleus | - | - | -
YDR496C_degradation_misfolding_n: YDR496C Misfolding | YDR496C_misfolding -> YDR496C_subunit | nucleus | - | - | -
YEL026W_folding_n: YEL026W folding into n | YEL026W_peptide -> YEL026W_folding | nucleus | - | - | -
YEL026W_misfold_n: YEL026W Misfolding | YEL026W_folding -> YEL026W_misfolding | nucleus | - | - | -
YEL026W_degradation_misfolding_n: YEL026W Misfolding | YEL026W_misfolding -> YEL026W_subunit | nucleus | - | - | -
YEL055C_folding_n: YEL055C folding into n | YEL055C_peptide -> YEL055C_folding | nucleus | - | - | -
YEL055C_misfold_n: YEL055C Misfolding | YEL055C_folding -> YEL055C_misfolding | nucleus | - | - | -
YEL055C_degradation_misfolding_n: YEL055C Misfolding | YEL055C_misfolding -> YEL055C_subunit | nucleus | - | - | -
YER002W_folding_n: YER002W folding into n | YER002W_peptide -> YER002W_folding | nucleus | - | - | -
YER002W_misfold_n: YER002W Misfolding | YER002W_folding -> YER002W_misfolding | nucleus | - | - | -
YER002W_degradation_misfolding_n: YER002W Misfolding | YER002W_misfolding -> YER002W_subunit | nucleus | - | - | -
YER006W_folding_n: YER006W folding into n | YER006W_peptide -> YER006W_folding | nucleus | - | - | -
YER006W_misfold_n: YER006W Misfolding | YER006W_folding -> YER006W_misfolding | nucleus | - | - | -
YER006W_degradation_misfolding_n: YER006W Misfolding | YER006W_misfolding -> YER006W_subunit | nucleus | - | - | -
YER082C_folding_n: YER082C folding into n | YER082C_peptide -> YER082C_folding | nucleus | - | - | -
YER082C_misfold_n: YER082C Misfolding | YER082C_folding -> YER082C_misfolding | nucleus | - | - | -
YER082C_degradation_misfolding_n: YER082C Misfolding | YER082C_misfolding -> YER082C_subunit | nucleus | - | - | -
YER126C_folding_n: YER126C folding into n | YER126C_peptide -> YER126C_folding | nucleus | - | - | -
YER126C_misfold_n: YER126C Misfolding | YER126C_folding -> YER126C_misfolding | nucleus | - | - | -
YER126C_degradation_misfolding_n: YER126C Misfolding | YER126C_misfolding -> YER126C_subunit | nucleus | - | - | -
YER127W_folding_n: YER127W folding into n | YER127W_peptide -> YER127W_folding | nucleus | - | - | -
YER127W_misfold_n: YER127W Misfolding | YER127W_folding -> YER127W_misfolding | nucleus | - | - | -
YER127W_degradation_misfolding_n: YER127W Misfolding | YER127W_misfolding -> YER127W_subunit | nucleus | - | - | -
YFL002C_folding_n: YFL002C folding into n | YFL002C_peptide -> YFL002C_folding | nucleus | - | - | -
YFL002C_misfold_n: YFL002C Misfolding | YFL002C_folding -> YFL002C_misfolding | nucleus | - | - | -
YFL002C_degradation_misfolding_n: YFL002C Misfolding | YFL002C_misfolding -> YFL002C_subunit | nucleus | - | - | -
YFR001W_folding_n: YFR001W folding into n | YFR001W_peptide -> YFR001W_folding | nucleus | - | - | -
YFR001W_misfold_n: YFR001W Misfolding | YFR001W_folding -> YFR001W_misfolding | nucleus | - | - | -
YFR001W_degradation_misfolding_n: YFR001W Misfolding | YFR001W_misfolding -> YFR001W_subunit | nucleus | - | - | -
YGL029W_folding_n: YGL029W folding into n | YGL029W_peptide -> YGL029W_folding | nucleus | - | - | -
YGL029W_misfold_n: YGL029W Misfolding | YGL029W_folding -> YGL029W_misfolding | nucleus | - | - | -
YGL029W_degradation_misfolding_n: YGL029W Misfolding | YGL029W_misfolding -> YGL029W_subunit | nucleus | - | - | -
YGL078C_folding_n: YGL078C folding into n | YGL078C_peptide -> YGL078C_folding | nucleus | - | - | -
YGL078C_misfold_n: YGL078C Misfolding | YGL078C_folding -> YGL078C_misfolding | nucleus | - | - | -
YGL078C_degradation_misfolding_n: YGL078C Misfolding | YGL078C_misfolding -> YGL078C_subunit | nucleus | - | - | -
YGL111W_folding_n: YGL111W folding into n | YGL111W_peptide -> YGL111W_folding | nucleus | - | - | -
YGL111W_misfold_n: YGL111W Misfolding | YGL111W_folding -> YGL111W_misfolding | nucleus | - | - | -
YGL111W_degradation_misfolding_n: YGL111W Misfolding | YGL111W_misfolding -> YGL111W_subunit | nucleus | - | - | -
YGL120C_folding_n: YGL120C folding into n | YGL120C_peptide -> YGL120C_folding | nucleus | - | - | -
YGL120C_misfold_n: YGL120C Misfolding | YGL120C_folding -> YGL120C_misfolding | nucleus | - | - | -
YGL120C_degradation_misfolding_n: YGL120C Misfolding | YGL120C_misfolding -> YGL120C_subunit | nucleus | - | - | -
YGL171W_folding_n: YGL171W folding into n | YGL171W_peptide -> YGL171W_folding | nucleus | - | - | -
YGL171W_misfold_n: YGL171W Misfolding | YGL171W_folding -> YGL171W_misfolding | nucleus | - | - | -
YGL171W_degradation_misfolding_n: YGL171W Misfolding | YGL171W_misfolding -> YGL171W_subunit | nucleus | - | - | -
YGL246C_folding_n: YGL246C folding into n | YGL246C_peptide -> YGL246C_folding | nucleus | - | - | -
YGL246C_misfold_n: YGL246C Misfolding | YGL246C_folding -> YGL246C_misfolding | nucleus | - | - | -
YGL246C_degradation_misfolding_n: YGL246C Misfolding | YGL246C_misfolding -> YGL246C_subunit | nucleus | - | - | -
YGR081C_folding_n: YGR081C folding into n | YGR081C_peptide -> YGR081C_folding | nucleus | - | - | -
YGR081C_misfold_n: YGR081C Misfolding | YGR081C_folding -> YGR081C_misfolding | nucleus | - | - | -
YGR081C_degradation_misfolding_n: YGR081C Misfolding | YGR081C_misfolding -> YGR081C_subunit | nucleus | - | - | -
YGR090W_folding_n: YGR090W folding into n | YGR090W_peptide -> YGR090W_folding | nucleus | - | - | -
YGR090W_misfold_n: YGR090W Misfolding | YGR090W_folding -> YGR090W_misfolding | nucleus | - | - | -
YGR090W_degradation_misfolding_n: YGR090W Misfolding | YGR090W_misfolding -> YGR090W_subunit | nucleus | - | - | -